One subsystem of Phycisphaera-mikurensis (paromita98/RECONSTRUCTION-OF-GENOME-SCALE-METABOLIC-MODEL), a genome-scale metabolic model of Phycisphaera mikurensis: 33 reactions and 2 genes.

1. NAD+ phosphohydrolase, EC 3.6.1.23, 3.6.1.9, 3.6.1.19
   H2O + NAD => 2 H+ + AMP + Nicotinamide ribonucleotide  (cytosol)
   KEGG R00103; MetaNetX MNXR101861

2. ATP:2'-deoxy-5-hydroxymethylcytidine-5'-diphosphate phosphotransferase, EC 2.7.4.6
   ATP + 2'-Deoxy-5-hydroxymethylcytidine-5'-diphosphate <=> ADP + 2'-Deoxy-5-hydroxymethylcytidine-5'-triphosphate  (cytosol)
   KEGG R00139; MetaNetX MNXR106405

3. ATP:UDP phosphotransferase, EC 2.7.4.6
   ATP + UDP <=> ADP + UTP  (cytosol)
   KEGG R00156; MetaNetX MNXR101935

4. Uridine triphosphate pyrophosphohydrolase, EC 3.6.1.23, 3.6.1.9, 3.6.1.19
   H2O + UTP => 2 H+ + PPi + UMP  (cytosol)
   KEGG R00662; MetaNetX MNXR102055

5. FAD nucleotidohydrolase, EC 3.6.1.23, 3.6.1.9, 3.6.1.19
   H2O + FAD => 2 H+ + AMP + FMN  (cytosol)
   KEGG R00160; MetaNetX MNXR99209

6. TMDSf, EC 2.1.1.45
   5-10-Methylenetetrahydrofolate + dUMP + FMNH2 <=> H+ + FMN + Tetrahydrofolate + dTMP  (cytosol)
   Genes: NC_017080_1_3191725_3190898

7. ATP:dTMP phosphotransferase, EC 2.7.4.12, 2.7.4.13, 2.7.4.9
   H+ + ATP + dTMP <=> ADP + dTDP  (cytosol)
   KEGG R02094; MetaNetX MNXR97804

8. ATP:dTDP phosphotransferase, EC 2.7.4.6
   ATP + dTDP <=> ADP + TTP  (cytosol)
   KEGG R02093; MetaNetX MNXR101937

9. UDP-glucose glucophosphohydrolase, EC 3.6.1.23, 3.6.1.9, 3.6.1.19
   H2O + UDP-glucose => 2 H+ + UMP + Glucose-1-phosphate  (cytosol)
   MetaNetX MNXR105070

10. ATP:GDP phosphotransferase, EC 2.7.4.6
   ATP + GDP <=> ADP + GTP  (cytosol)
   KEGG R00330; MetaNetX MNXR96119

11. ATP:nucleoside-diphosphate phosphotransferase, EC 2.7.4.6
   ATP + NDP <=> ADP + NTP  (cytosol)
   KEGG R00331; MetaNetX MNXR106478

12. GTP diphosphohydrolase (diphosphate-forming), EC 3.6.1.23, 3.6.1.9, 3.6.1.19
   H2O + GTP => 2 H+ + PPi + GMP  (cytosol)
   KEGG R00426; MetaNetX MNXR102052

13. 3'-phosphoadenylyl-sulfate sulfohydrolase, EC 3.6.1.23, 3.6.1.9, 3.6.1.19
   H2O + 3-phosphoadenylylsulfate => 2 H+ + Adenosine 3-5-bisphosphate + Sulfate  (cytosol)
   KEGG R00507; MetaNetX MNXR102378

14. ATP:CDP phosphotransferase, EC 2.7.4.6
   ATP + CDP <=> ADP + CTP  (cytosol)
   KEGG R00570; MetaNetX MNXR101936

15. CTP aminohydrolase, EC 3.5.4.13
   H+ + H2O + CTP => NH3 + UTP  (cytosol)
   Genes: NC_017080_1_318460_319026
   KEGG R00568; MetaNetX MNXR97202

16. ATP:IDP phosphotransferase, EC 2.7.4.6
   ATP + IDP <=> ADP + ITP  (cytosol)
   KEGG R00722; MetaNetX MNXR101941

17. Inosine 5'-triphosphate pyrophosphohydrolase, EC 3.6.1.23, 3.6.1.9, 3.6.1.19
   H2O + ITP => 2 H+ + PPi + IMP  (cytosol)
   KEGG R00720; MetaNetX MNXR102056

18. ATP:dADP phosphotransferase, EC 2.7.4.6
   ATP + dADP <=> ADP + dATP  (cytosol)
   KEGG R01137; MetaNetX MNXR101940

19. ATP:dGDP phosphotransferase, EC 2.7.4.6
   ATP + dGDP <=> ADP + dGTP  (cytosol)
   KEGG R01857; MetaNetX MNXR96118

20. 2'-Deoxyguanosine 5'-triphosphate diphosphohydrolase, EC 3.6.1.23, 3.6.1.9, 3.6.1.19
   H2O + dGTP => 2 H+ + PPi + dGMP  (cytosol)
   KEGG R01855; MetaNetX MNXR102049

21. ATP:dCDP phosphotransferase, EC 2.7.4.6
   ATP + dCDP <=> ADP + dCTP  (cytosol)
   KEGG R02326; MetaNetX MNXR101939

22. dCTP aminohydrolase, EC 3.5.4.13
   H+ + H2O + dCTP => NH3 + dUTP  (cytosol)
   Genes: NC_017080_1_318460_319026
   KEGG R02325; MetaNetX MNXR97201

23. dUTP nucleotidohydrolase, EC 3.6.1.23, 3.6.1.9, 3.6.1.19
   H2O + dUTP => 2 H+ + PPi + dUMP  (cytosol)
   KEGG R02100; MetaNetX MNXR97822

24. ATP:dUMP phosphotransferase, EC 2.7.4.12, 2.7.4.13, 2.7.4.9
   H+ + ATP + dUMP <=> ADP + dUDP  (cytosol)
   KEGG R02098; MetaNetX MNXR105160

25. ATP:dUDP phosphotransferase, EC 2.7.4.6
   ATP + dUDP <=> ADP + dUTP  (cytosol)
   KEGG R02331; MetaNetX MNXR101938

26. 5,10-Methylenetetrahydrofolate:dUMP C-methyltransferase, EC 2.1.1.45
   5-10-Methylenetetrahydrofolate + dUMP => Dihydrofolate + dTMP  (cytosol)
   Genes: NC_017080_1_3191725_3190898
   KEGG R02101; MetaNetX MNXR104889

27. XTP pyrophosphohydrolase, EC 3.6.1.23, 3.6.1.9, 3.6.1.19
   H2O + XTP => 2 H+ + PPi + XMP  (cytosol)
   KEGG R02720; MetaNetX MNXR102051

28. Deamino-NAD+ nucleotidohydrolase, EC 3.6.1.23, 3.6.1.9, 3.6.1.19
   H2O + Deamido-NAD => 2 H+ + AMP + Nicotinate ribonucleotide  (cytosol)
   KEGG R03004; MetaNetX MNXR97624

29. Dephospho-CoA nucleotidohydrolase, EC 3.6.1.23, 3.6.1.9, 3.6.1.19
   H2O + Dephospho-CoA => 2 H+ + AMP + Phosphopantetheine  (cytosol)
   KEGG R03036; MetaNetX MNXR97763

30. ATP:dIDP phosphotransferase, EC 2.7.4.6
   ATP + dIDP <=> ADP + dITP  (cytosol)
   KEGG R03530; MetaNetX MNXR101934

31. 2'-Deoxyinosine-5'-triphosphate pyrophosphohydrolase, EC 3.6.1.23, 3.6.1.9, 3.6.1.19
   H2O + dITP => 2 H+ + PPi + dIMP  (cytosol)
   KEGG R03531; MetaNetX MNXR102050

32. Dinucleotide nucleotidohydrolase, EC 3.6.1.23, 3.6.1.9, 3.6.1.19
   H2O + Dinucleotide => 2 Mononucleotide  (cytosol)
   KEGG R00056; MetaNetX MNXR106363

33. inosine triphosphate pyrophosphatase, EC 3.6.1.23, 3.6.1.9, 3.6.1.19
   H2O + 6-Thioinosine-5'-triphosphate => H+ + PPi + 6-Thioinosine 5'-monophosphate  (cytosol)
   KEGG R08243; MetaNetX MNXR111800

Genes: NC_017080_1_318460_319026, NC_017080_1_3191725_3190898

Subsystem: pyrimidine deoxyribonucleotides de novo biosynthesis II